# Tyrosine metabolism - Agrobacterium vitis VAR03-1
KEGG pathway avf00350
Organism: Agrobacterium vitis VAR03-1 (Prokaryotes > Bacteria > Alphaproteobacteria > Agrobacterium)
Genes are placed on KEGG's reference pathway by orthology. The organism may not use every step.
Only part of this genome's gene assignments is listed here.
Class: Metabolism > Amino acid metabolism

## Reactions
L-Tyrosine <=> 3-(4-Hydroxyphenyl)pyruvate. L-Tyrosine + 2-Oxoglutarate <=> 3-(4-Hydroxyphenyl)pyruvate + L-Glutamate (R00734, EC 2.6.1.1, 2.6.1.57, 2.6.1.9). Catalysed by aspartate aminotransferase: aatA (RvVAR031_25450), RvVAR031_pl04340; histidinol-phosphate aminotransferase: hisC_1 (RvVAR031_00800), hisC_2 (RvVAR031_13970), hisC2 (RvVAR031_24690); aromatic-amino-acid transaminase: RvVAR031_pl05130.
4-Maleylacetoacetate <=> 4-Fumarylacetoacetate (R03181, EC 5.2.1.2). Catalysed by maleylacetoacetate isomerase: RvVAR031_pl03860.
2-Hydroxy-5-carboxymethylmuconate semialdehyde <=> 5-Carboxymethyl-2-hydroxymuconate. 2-Hydroxy-5-carboxymethylmuconate semialdehyde + NAD+ + H2O <=> 5-Carboxymethyl-2-hydroxymuconate + NADH + H+ (R04418, EC 1.2.1.60). Catalysed by 5-carboxymethyl-2-hydroxymuconic-semialdehyde dehydrogenase: hpaE (RvVAR031_pl01400).
5-Carboxymethyl-2-hydroxymuconate <=> 5-Carboxy-2-oxohept-3-enedioate (R04379, EC 5.3.3.10). Catalysed by 5-carboxymethyl-2-hydroxymuconate isomerase: RvVAR031_pl01410.
L-Tyrosine => 3,4-Dihydroxy-L-phenylalanine. L-Tyrosine + Oxygen <=> 3,4-Dihydroxy-L-phenylalanine + H2O (R00731, EC 1.14.18.1). Catalysed by tyrosinase: RvVAR031_20190.
3,4-Dihydroxyphenylacetaldehyde => 3,4-Dihydroxyphenylacetate. 3,4-Dihydroxyphenylacetaldehyde + NAD+ + H2O <=> 3,4-Dihydroxyphenylacetate + NADH + H+ (R03300, EC 1.2.1.39). Catalysed by phenylacetaldehyde dehydrogenase: RvVAR031_41150.
5,6-Dihydroxyindole => Indole-5,6-quinone. 2 5,6-Dihydroxyindole + Oxygen <=> 2 Indole-5,6-quinone + 2 H2O (R04884, EC 1.14.18.1). Catalysed by tyrosinase: RvVAR031_20190.
Tyramine => 4-Hydroxyphenylacetaldehyde. Tyramine + H2O + Oxygen <=> 4-Hydroxyphenylacetaldehyde + Ammonia + Hydrogen peroxide (R02382, EC 1.4.3.4). Catalysed by monoamine oxidase: RvVAR031_24010.
4-Hydroxyphenylacetaldehyde <=> 4-Hydroxyphenylacetate. 4-Hydroxyphenylacetaldehyde + NAD+ + H2O <=> 4-Hydroxyphenylacetate + NADH + H+ (R02695, EC 1.2.1.39). Catalysed by phenylacetaldehyde dehydrogenase: RvVAR031_41150.
2,5-Dihydroxybenzoate => Maleylpyruvate. 2,5-Dihydroxybenzoate + Oxygen <=> Maleylpyruvate (R02656, EC 1.13.11.4). Catalysed by gentisate 1,2-dioxygenase: RvVAR031_pl03930.
Maleylpyruvate <=> 3-Fumarylpyruvate (R03868, EC 5.2.1.4). Catalysed by maleylpyruvate isomerase: RvVAR031_pl03920.
3-Fumarylpyruvate => Pyruvate + Fumarate. 3-Fumarylpyruvate + H2O <=> Fumarate + Pyruvate (R01085, EC 3.7.1.20). Catalysed by fumarylpyruvate hydrolase: RvVAR031_pl03870.
4-Hydroxyphenylacetate => 3,4-Dihydroxyphenylacetate. 4-Hydroxyphenylacetate + Oxygen + NADH + H+ <=> 3,4-Dihydroxyphenylacetate + NAD+ + H2O (R02698, EC 1.14.14.9). Catalysed by 4-hydroxyphenylacetate 3-monooxygenase: hpaB (RvVAR031_pl01430).
4-Hydroxyphenylacetaldehyde => 4-Hydroxyphenylethanol. 4-Hydroxyphenylethanol + NAD+ <=> 4-Hydroxyphenylacetaldehyde + NADH + H+ (R04304, EC 1.1.1.90). Catalysed by aryl-alcohol dehydrogenase: areB (RvVAR031_pl03380).
L-Tyrosine => Dopaquinone. 3,4-Dihydroxy-L-phenylalanine + L-Tyrosine + Oxygen <=> Dopaquinone + 3,4-Dihydroxy-L-phenylalanine + H2O (R02078, EC 1.14.18.1). Catalysed by tyrosinase: RvVAR031_20190.
2,4-Dihydroxyhept-2-enedioate => Succinate semialdehyde. Succinate semialdehyde + Pyruvate <=> 2,4-Dihydroxyhept-2-enedioate (R01647, EC 4.1.2.52). Catalysed by 4-hydroxy-2-oxoheptanedioate aldolase: RvVAR031_28490, hpaI2 (RvVAR031_pl01350), hpaI1 (RvVAR031_pl03680).
Succinate semialdehyde => Succinate. Succinate semialdehyde + NAD+ + H2O <=> Succinate + NADH + H+ (R00713, EC 1.2.1.16). Catalysed by succinate-semialdehyde dehydrogenase / glutarate-semialdehyde dehydrogenase: RvVAR031_34180, RvVAR031_35260, gabD1 (RvVAR031_pl01380), gabD-1 (RvVAR031_pl05380).
Succinate semialdehyde => Succinate. Succinate semialdehyde + NADP+ + H2O <=> Succinate + NADPH + H+ (R00714, EC 1.2.1.16, 1.2.1.79). Catalysed by succinate-semialdehyde dehydrogenase / glutarate-semialdehyde dehydrogenase: RvVAR031_34180, RvVAR031_35260, gabD1, gabD-1.
Dopamine => 3,4-Dihydroxyphenylacetaldehyde. Dopamine + H2O + Oxygen <=> 3,4-Dihydroxyphenylacetaldehyde + Ammonia + Hydrogen peroxide (R04300, EC 1.4.3.4). Catalysed by monoamine oxidase: RvVAR031_24010.
3-Methoxytyramine => 3-Methoxy-4-hydroxyphenylacetaldehyde. 3-Methoxytyramine + H2O + Oxygen <=> 3-Methoxy-4-hydroxyphenylacetaldehyde + Hydrogen peroxide + Ammonia (R04890, EC 1.4.3.4). Catalysed by monoamine oxidase: RvVAR031_24010.
L-Noradrenaline => 3,4-Dihydroxymandelaldehyde. L-Noradrenaline + H2O + Oxygen <=> 3,4-Dihydroxymandelaldehyde + Ammonia + Hydrogen peroxide (R02532, EC 1.4.3.4). Catalysed by monoamine oxidase: RvVAR031_24010.
L-Normetanephrine => 3-Methoxy-4-hydroxyphenylglycolaldehyde. L-Normetanephrine + H2O + Oxygen <=> 3-Methoxy-4-hydroxyphenylglycolaldehyde + Ammonia + Hydrogen peroxide (R04893, EC 1.4.3.4). Catalysed by monoamine oxidase: RvVAR031_24010.
L-Adrenaline => 3,4-Dihydroxymandelaldehyde. L-Adrenaline + H2O + Oxygen <=> 3,4-Dihydroxymandelaldehyde + Methylamine + Hydrogen peroxide (R02919, EC 1.4.3.4). Catalysed by monoamine oxidase: RvVAR031_24010.
L-Metanephrine => 3-Methoxy-4-hydroxyphenylglycolaldehyde. L-Metanephrine + H2O + Oxygen <=> 3-Methoxy-4-hydroxyphenylglycolaldehyde + Hydrogen peroxide + Methylamine (R04894, EC 1.4.3.4). Catalysed by monoamine oxidase: RvVAR031_24010.
3-Hydroxyphenylacetate => 3,4-Dihydroxyphenylacetate. 3-Hydroxyphenylacetate + Oxygen + NADH + H+ <=> 3,4-Dihydroxyphenylacetate + NAD+ + H2O (R03299, EC 1.14.14.9). Catalysed by 4-hydroxyphenylacetate 3-monooxygenase: hpaB.
3,4-Dihydroxyphenylethyleneglycol <=> 3,4-Dihydroxymandelaldehyde. 3,4-Dihydroxyphenylethyleneglycol + NAD+ <=> 3,4-Dihydroxymandelaldehyde + NADH + H+ (R04880, EC 1.1.1.1). Catalysed by alcohol dehydrogenase: RvVAR031_18230; S-(hydroxymethyl)glutathione dehydrogenase / alcohol dehydrogenase: adhC (RvVAR031_21350); alcohol dehydrogenase, propanol-preferring: adhP (RvVAR031_33490).
